837.83 (emmamglass/reconstructor): Alanine, aspartate and glutamate metabolism
Organism: Porphyromonas gingivalis
12 reactions and 15 genes.
The model file names no subsystems; reactions are grouped by the subsystem or pathway that their identifiers have in BiGG, VMH, KEGG or MetaCyc, so a group may be only a fragment of its pathway.
Identifiers like pgi:PG_1269 are KEGG genes, often of other species, which seem to stand in for this genome's matching genes.

- 1-Pyrroline-5-carboxylate + 2 H2O + NADP ⇌ NADPH + L-Glutamate + H+ in the cytosol. (S)-1-Pyrroline-5-Carboxylate:Nadp+ Oxidoreductase (EC 1.5.1.12), encoded by pgi:PG_1269.
- 2 H2O + NAD + 1-Pyrroline-5-carboxylate ⇌ NADH + L-Glutamate + H+ in the cytosol. 1-Pyrroline-5-Carboxylate Dehydrogenase (EC 1.5.1.12), encoded by pgi:PG_1269.
- NADP + 2 L-Glutamate ⇌ NADPH + 2-Oxoglutarate + L-Glutamine + H+ in the cytosol. GOGAT (EC 1.4.1.13), encoded by pgt:PGTDC60_0311 or fmo:C4N19_10325 or bth:BT_4310.
- H2O + NADP + L-Glutamate ⇌ NADPH + NH3 + 2-Oxoglutarate + H+ in the cytosol. Glutamate Dehydrogenase 2 (EC 1.4.1.3, 1.4.1.4), encoded by pgt:PGTDC60_0311 or fmo:C4N19_10325 or pgi:PG_1232 or bth:BT_4310 or mbj:KQ51_01037.
- 2-Oxoglutarate + L-Aspartate ⇌ L-Glutamate + Oxaloacetate in the cytosol. 2-oxoglutarate-glutamate aminotransferase (EC 2.6.1.1), encoded by metz:METMT2_0222.
- 2-Oxosuccinamate + H2O ⇌ NH3 + Oxaloacetate in the cytosol. 2-Oxosuccinamate amidohydrolase (EC 3.5.1.-, 3.5.1.3), encoded by pgi:PG_1354.
- 2-Oxoglutaramate + H2O ⇌ NH3 + 2-Oxoglutarate in the cytosol. 2-Oxoglutaramate amidohydrolase (EC 3.5.1.-, 3.5.1.111, 3.5.1.3), encoded by pgi:PG_1354.
- H2O + L-Glutamine → NH3 + L-Glutamate in the cytosol. GLUN (EC 3.5.1.2, 3.5.1.38, 6.3.5.4), encoded by pgi:PG_0529 or haxi:HAALTHF_04080n or pgi:PG_0530.
- H2O + ATP + L-Aspartate + L-Glutamine → L-Asparagine + PPi + AMP + L-Glutamate + 2 H+ in the cytosol. AS (EC 6.3.5.4), encoded by pgi:PG_1136.
- H2O + L-Asparagine → NH3 + L-Aspartate in the cytosol. ASNN (EC 3.5.1.1, 3.5.1.38), encoded by pgi:PG_2121.
- H2O + O2 + L-Aspartate → NH3 + H2O2 + Oxaloacetate in the cytosol. L-ASPARTATE-OXIDASE-RXN (EC 1.4.3.16, 1.4.3.2), encoded by pgi:PG_1576.
- L-Aspartate ⇌ NH3 + Fumarate in the cytosol. L-Aspartate ammonia-lyase (EC 3.5.1.38, 4.3.1.1), encoded by pgi:PG_1741.